Purine synthesis in Lactobacillus buchneri ATCC 11577
Subsystem of AGORA 1.03 Lactobacillus buchneri ATCC 11577, a genome-scale metabolic model of Lactobacillus buchneri ATCC 11577. It holds 11 reactions and 13 genes.

1. adenylsuccinate lyase (ADSL1r), EC 4.3.2.2
   N6-(1,2-Dicarboxyethyl)-AMP <-> AMP + Fumarate  (cytosol)
   Genes: 525318.3.peg.302

2. adenylosuccinate lyase (ADSL2r), EC 4.3.2.2
   (S)-2-[5-Amino-1-(5-phospho-D-ribosyl)imidazole-4-carboxamido]succinate <-> 5-Amino-1-(5-Phospho-D-ribosyl)imidazole-4-carboxamide + Fumarate  (cytosol)
   Genes: 525318.3.peg.302

3. Phosphoribosylaminoimidazolecarboxamide Formyltransferase (AICART), EC 2.1.2.3
   10-Formyltetrahydrofolate + 5-Amino-1-(5-Phospho-D-ribosyl)imidazole-4-carboxamide <-> 5-Formamido-1-(5-phospho-D-ribosyl)imidazole-4-carboxamide + 5,6,7,8-Tetrahydrofolate  (cytosol)
   Genes: 525318.3.peg.141

4. IMP Cyclohydrolase (IMPC), EC 2.1.2.3, 3.5.4.10
   H2O + IMP <-> 5-Formamido-1-(5-phospho-D-ribosyl)imidazole-4-carboxamide  (cytosol)
   Genes: 525318.3.peg.141

5. Glutamine Phosphoribosyldiphosphate Amidotransferase (GLUPRT), EC 2.4.2.14
   L-glutamine + H2O + 5-Phospho-alpha-D-ribose 1-diphosphate -> L-glutamate(1-) + Diphosphate + 5-Phospho-beta-D-ribosylamine  (cytosol)
   Genes: 525318.3.peg.138

6. phosphoribosylglycinamide synthetase (PRAGS)
   ATP + Glycine + 5-Phospho-beta-D-ribosylamine -> ADP + N1-(5-Phospho-D-ribosyl)glycinamide + H+ + phosphate  (cytosol)
   Genes: 525318.3.peg.142

7. phosphoribosylglycinamide formyltransferase, irreversible (GARFTi)
   10-Formyltetrahydrofolate + N1-(5-Phospho-D-ribosyl)glycinamide -> N2-Formyl-N1-(5-phospho-D-ribosyl)glycinamide + H+ + 5,6,7,8-Tetrahydrofolate  (cytosol)
   Genes: 525318.3.peg.140

8. Phosphoribosylformylglycinamidine Synthase (PRFGS), EC 6.3.5.3
   ATP + N2-Formyl-N1-(5-phospho-D-ribosyl)glycinamide + L-glutamine + H2O -> ADP + 2-(Formamido)-N1-(5-phospho-D-ribosyl)acetamidine + L-glutamate(1-) + H+ + phosphate  (cytosol)
   Genes: (525318.3.peg.135 and 525318.3.peg.136) or 525318.3.peg.137

9. phosphoribosylaminoimidazole synthase (PRAIS), EC 6.3.3.1
   ATP + 2-(Formamido)-N1-(5-phospho-D-ribosyl)acetamidine -> ADP + 5-amino-1-(5-phospho-D-ribosyl)imidazole + 2 H+ + phosphate  (cytosol)
   Genes: 525318.3.peg.139

10. Phosphoribosylaminoimidazole carboxylase (AIRC4)
   5-amino-1-(5-phospho-D-ribosyl)imidazole + ATP + Bicarbonate -> 5-amino-1-(5-phospho-D-ribosyl)imidazole-4-carboxylate + ADP + H+ + phosphate  (cytosol)
   Genes: 525318.3.peg.132 and (525318.3.peg.133 or 525318.3.peg.1343)

11. phosphoribosylaminoimidazolesuccinocarboxamide synthase (PRASCSi), EC 6.3.2.6
   5-amino-1-(5-phospho-D-ribosyl)imidazole-4-carboxylate + L-aspartate(1-) + ATP -> (S)-2-[5-Amino-1-(5-phospho-D-ribosyl)imidazole-4-carboxamido]succinate + ADP + H+ + phosphate  (cytosol)
   Genes: 525318.3.peg.134